Cardiolipin Biosynthesis CL(a-13:0/a-17:0/a-15:0/i-14:0) (SMP0044333, PW045237)

Organism: Homo sapiens
Category: Disease

Description
Cardiolipin (CL) is an important component of the inner mitochondrial membrane where it constitutes about 20% of the total lipid composition. It is essential for the optimal function of numerous enzymes that are involved in mitochondrial energy metabolism. (Wikipedia) Cardiolipin biosynthesis occurs mainly in the mitochondria, but there also exists an alternative synthesis route for CDP-diacylglycerol that takes place in the endoplasmic reticulum. This second route may supplement this pathway. All membrane-localized enzymes are coloured dark green in the image. First, dihydroxyacetone phosphate (or glycerone phosphate) from glycolysis is used by the cytosolic enzyme glycerol-3-phosphate dehydrogenase [NAD(+)] to synthesize sn-glycerol 3-phosphate. Second, the mitochondrial outer membrane enzyme glycerol-3-phosphate acyltransferase esterifies an acyl-group to the sn-1 position of sn-glycerol 3-phosphate to form 1-acyl-sn-glycerol 3-phosphate (lysophosphatidic acid or LPA). Third, the enzyme 1-acyl-sn-glycerol-3-phosphate acyltransferase converts LPA into phosphatidic acid (PA or 1,2-diacyl-sn-glycerol 3-phosphate) by esterifying an acyl-group to the sn-2 position of the glycerol backbone. PA is then transferred to the inner mitochondrial membrane to continue cardiolipin synthesis. Fourth, magnesium-dependent phosphatidate cytidylyltransferase catalyzes the conversion of PA into CDP-diacylglycerol. Fifth, CDP-diacylglycerol--glycerol-3-phosphate 3-phosphatidyltransferase synthesizes phosphatidylglycerophosphate (PGP). Sixth, phosphatidylglycerophosphatase and protein-tyrosine phosphatase dephosphorylates PGP to form phosphatidylglycerol (PG). Last, cardiolipin synthase catalyzes the synthesis of cardiolipin by transferring a phosphatidyl group from a second CDP-diacylglycerol to PG. It requires a divalent metal cation cofactor. Newly synthesized cardiolipins undergo remodeling, a process carried out by the enzyme tafazzin. A mutated tafazzin gene disrupts this post-synthetic remodeling and causes Barth syndrome (BTHS), an X-linked human disease (PMID: 16973164). BTHS patients seem to lack acyl specificity and consequently, many potential cardiolipin species can exist (PMID: 16226238).

Reactions
1. NADH + Dihydroxyacetone phosphate + Hydrogen Ion => NAD + Glycerol 3-phosphate; enzyme: Glycerol-3-phosphate dehydrogenase [NAD(+)], cytoplasmic (GPD1)
2. Anteisotridecanoyl-CoA + Glycerol 3-phosphate => Coenzyme A + LPA(a-13:0/0:0); enzyme: Glycerol-3-phosphate acyltransferase 1, mitochondrial (GPAM)
3. Anteisoheptadecanoyl-CoA + LPA(a-13:0/0:0) => Coenzyme A + PA(a-13:0/a-17:0); enzyme: 1-acyl-sn-glycerol-3-phosphate acyltransferase epsilon (AGPAT5)
4. Cytidine triphosphate + PA(a-13:0/a-17:0) => CDP-DG(a-13:0/a-17:0) + Pyrophosphate; enzyme: Phosphatidate cytidylyltransferase 2 (CDS2); EC 2.7.7.41
5. CDP-DG(a-13:0/a-17:0) + Glycerol 3-phosphate => Cytidine monophosphate + PGP(a-13:0/a-17:0); enzyme: CDP-diacylglycerol--glycerol-3-phosphate 3-phosphatidyltransferase, mitochondrial (PGS1); EC 2.7.8.5
6. Water + PGP(a-13:0/a-17:0) => PG(a-13:0/a-17:0) + Phosphate; enzyme: Phosphatidylglycerophosphatase and protein-tyrosine phosphatase 1 (PTPMT1)
7. PG(a-13:0/a-17:0) + CDP-DG(a-15:0/i-14:0) => Cytidine monophosphate + CL(a-13:0/a-17:0/a-15:0/i-14:0); enzyme: Cardiolipin synthase (CRLS1)

Linked pathways
Glycolysis via Dihydroxyacetone phosphate

Proteins
Phosphatidate cytidylyltransferase 2 (CDS2, O95674); Cardiolipin synthase (CRLS1, Q9UJA2); CDP-diacylglycerol--glycerol-3-phosphate 3-phosphatidyltransferase, mitochondrial (PGS1, Q32NB8); Glycerol-3-phosphate acyltransferase 1, mitochondrial (GPAM, Q9HCL2); Glycerol-3-phosphate dehydrogenase [NAD(+)], cytoplasmic (GPD1, P21695); Phosphatidylglycerophosphatase and protein-tyrosine phosphatase 1 (PTPMT1, Q8WUK0); 1-acyl-sn-glycerol-3-phosphate acyltransferase epsilon (AGPAT5, Q9NUQ2)

Metabolites
Anteisoheptadecanoyl-CoA; Anteisotridecanoyl-CoA; CDP-DG(a-13:0/a-17:0); CDP-DG(a-15:0/i-14:0); CL(a-13:0/a-17:0/a-15:0/i-14:0); Coenzyme A; Cytidine monophosphate; Cytidine triphosphate; Dihydroxyacetone phosphate; Glycerol 3-phosphate; Hydrogen Ion; LPA(a-13:0/0:0); NAD; NADH; PA(a-13:0/a-17:0); PG(a-13:0/a-17:0); PGP(a-13:0/a-17:0); Phosphate; Pyrophosphate; Water

References
PMID 16678169, PMID 21173190, PMID 22409430, PMID 18238778, PMID 16460752, PMID 24549054, PMID 7772607, PMID 14702039, PMID 17974005